AGORA2 Escherichia coli O104 H4 str 09 7901: Nitrogen metabolism
Organism: Escherichia coli O104 H4 str 09 7901
7 reactions and 6 genes.

1. carbamate hydro-lyase (CBMTHL), EC 4.2.1.104
   Cyanate + H2O => Carbamate  (cytosol)
   Genes: WP_000616241.1 or EUEG_RS21165

2. carbamate hydro-lyase (CBMTHL2), EC 4.2.1.104
   Carbamate + 2 H+ <=> CO2 + Ammonium  (cytosol)
   Genes: EUEG_RS21165 or WP_000616241.1

3. Cyanate C-N-lyase (CYNTCNL)
   Cyanate + H+ + Bicarbonate <=> Carbamate + CO2  (cytosol)
   Genes: EUEG_RS21165 or WP_000616241.1

4. NADH:hydroxylamine oxidoreductase (HAMNOR)
   H2O + NAD+ + Ammonium <=> 2 H+ + Hydroxylamine + NADH  (cytosol)
   Genes: WP_000458817.1 or EUEG_RS18425

5. nitric oxide dioxygenase (NODOx), EC 1.14.12.17
   NADH + 2 Nitric oxide + 2 O2 => H+ + NAD+ + 2 Nitrate  (cytosol)
   Genes: 1048266.3.3349_88.peg

6. nitric oxide dioxygenase (NODOy), EC 1.14.12.17
   NADPH + 2 Nitric oxide + 2 O2 => H+ + NADP+ + 2 Nitrate  (cytosol)
   Genes: 1048266.3.3349_88.peg

7. Ureidoglycolate hydrolase (UGLYCH), EC 3.5.3.19
   H2O + 2 H+ + (-)-Ureidoglycolate => CO2 + glyoxylate + 2 Ammonium  (cytosol)
   Genes: EUEG_RS20385